One subsystem of GBS_model (Metcalf-Lab/GBScolonization2022), a genome-scale metabolic model of an organism or community that the file does not name: 88 reactions and 30 genes.
The model file names no subsystems; reactions are grouped by the subsystem or pathway that their identifiers have in BiGG, VMH, KEGG or MetaCyc, so a group may be only a fragment of its pathway.

1. 3-oxoacyl-[acyl-carrier-protein] reductase (n-C4:0), EC 1.1.1.100
   Acetoacetyl-ACP + H+ + NADPH <=> (3R)-3-Hydroxyacyl-[acyl-carrier protein] + NADP+  (cytosol)
   Genes: WP_000170235.1 or WP_001176108.1

2. 3-hydroxyacyl-[acyl-carrier-protein] dehydratase (n-C4:0), EC 4.2.1.58
   (3R)-3-Hydroxyacyl-[acyl-carrier protein] => But-2-enoyl-[acyl-carrier protein] + H2O  (cytosol)
   Genes: WP_000164166.1 or WP_000565430.1

3. Enoyl-[acyl-carrier-protein] reductase (NADH) (n-C4:0), EC 2.3.1.-
   But-2-enoyl-[acyl-carrier protein] + H+ + NADH => Butyryl-ACP (n-C4:0ACP) + NAD+  (cytosol)
   Genes: WP_000857467.1

4. 3-oxoacyl-[acyl-carrier-protein] synthase (n-C6:0), EC 2.3.1.86
   Butyryl-ACP (n-C4:0ACP) + H+ + Malonyl-[acyl-carrier protein] => 3-Oxohexanoyl-[acyl-carrier protein] + Acyl carrier protein + CO2  (cytosol)
   Genes: WP_000118223.1 or WP_000175071.1 or WP_000230695.1

5. 3-oxoacyl-[acyl-carrier-protein] reductase (n-C6:0), EC 2.3.1.86
   3-Oxohexanoyl-[acyl-carrier protein] + H+ + NADPH <=> (R)-3-Hydroxyhexanoyl-[acyl-carrier protein] + NADP+  (cytosol)
   Genes: WP_000170235.1 or WP_001176108.1

6. 3-hydroxyacyl-[acyl-carrier-protein] dehydratase (n-C6:0), EC 4.2.1.59
   (R)-3-Hydroxyhexanoyl-[acyl-carrier protein] => H2O + Trans-Hex-2-enoyl-[acyl-carrier protein]  (cytosol)
   Genes: WP_000164166.1 or WP_000565430.1

7. Enoyl-[acyl-carrier-protein] reductase (NADH) (n-C6:0), EC 2.3.1.-
   H+ + NADH + Trans-Hex-2-enoyl-[acyl-carrier protein] => Hexanoyl-ACP (n-C6:0ACP) + NAD+  (cytosol)
   Genes: WP_000857467.1

8. 3-oxoacyl-[acyl-carrier-protein] synthase (n-C8:0), EC 2.3.1.86
   H+ + Hexanoyl-ACP (n-C6:0ACP) + Malonyl-[acyl-carrier protein] => 3-Oxooctanoyl-[acyl-carrier protein] + Acyl carrier protein + CO2  (cytosol)
   Genes: WP_000118223.1 or WP_000175071.1 or WP_000230695.1

9. 3-oxoacyl-[acyl-carrier-protein] reductase (n-C8:0), EC 2.3.1.86
   3-Oxooctanoyl-[acyl-carrier protein] + H+ + NADPH <=> (R)-3-Hydroxyoctanoyl-[acyl-carrier protein] + NADP+  (cytosol)
   Genes: WP_000170235.1 or WP_001176108.1

10. 3-hydroxyacyl-[acyl-carrier-protein] dehydratase (n-C8:0), EC 4.2.1.59
   (R)-3-Hydroxyoctanoyl-[acyl-carrier protein] => H2O + Trans-Oct-2-enoyl-[acyl-carrier protein]  (cytosol)
   Genes: WP_000164166.1 or WP_000565430.1

11. Enoyl-[acyl-carrier-protein] reductase (NADH) (n-C8:0), EC 2.3.1.-
   H+ + NADH + Trans-Oct-2-enoyl-[acyl-carrier protein] => NAD+ + Octanoyl-ACP (n-C8:0ACP)  (cytosol)
   Genes: WP_000857467.1

12. 3-oxoacyl-[acyl-carrier-protein] synthase (n-C10:0), EC 2.3.1.86
   H+ + Malonyl-[acyl-carrier protein] + Octanoyl-ACP (n-C8:0ACP) => 3-Oxodecanoyl-[acyl-carrier protein] + Acyl carrier protein + CO2  (cytosol)
   Genes: WP_000118223.1 or WP_000175071.1 or WP_000230695.1

13. 3-oxoacyl-[acyl-carrier-protein] reductase (n-C10:0), EC 2.3.1.86
   3-Oxodecanoyl-[acyl-carrier protein] + H+ + NADPH <=> (R)-3-Hydroxydecanoyl-[acyl-carrier protein] + NADP+  (cytosol)
   Genes: WP_000170235.1 or WP_001176108.1

14. 3-hydroxyacyl-[acyl-carrier-protein] dehydratase (n-C10:0), EC 4.2.1.59
   (R)-3-Hydroxydecanoyl-[acyl-carrier protein] => H2O + Trans-Dec-2-enoyl-[acyl-carrier protein]  (cytosol)
   Genes: WP_000164166.1 or WP_000565430.1

15. Enoyl-[acyl-carrier-protein] reductase (NADH) (n-C10:0), EC 2.3.1.-
   H+ + NADH + Trans-Dec-2-enoyl-[acyl-carrier protein] => Decanoyl-ACP (n-C10:0ACP) + NAD+  (cytosol)
   Genes: WP_000857467.1

16. 3-oxoacyl-[acyl-carrier-protein] synthase (n-C12:0), EC 2.3.1.86
   Decanoyl-ACP (n-C10:0ACP) + H+ + Malonyl-[acyl-carrier protein] => 3-Oxododecanoyl-[acyl-carrier protein] + Acyl carrier protein + CO2  (cytosol)
   Genes: WP_000118223.1 or WP_000175071.1 or WP_000230695.1

17. 3-oxoacyl-[acyl-carrier-protein] reductase (n-C12:0), EC 2.3.1.86
   3-Oxododecanoyl-[acyl-carrier protein] + H+ + NADPH <=> (R)-3-Hydroxydodecanoyl-[acyl-carrier protein] + NADP+  (cytosol)
   Genes: WP_000170235.1 or WP_001176108.1

18. 3-hydroxyacyl-[acyl-carrier-protein] dehydratase (n-C12:0), EC 4.2.1.59
   (R)-3-Hydroxydodecanoyl-[acyl-carrier protein] => H2O + Trans-Dodec-2-enoyl-[acyl-carrier protein]  (cytosol)
   Genes: WP_000164166.1 or WP_000565430.1

19. Enoyl-[acyl-carrier-protein] reductase (NADH) (n-C12:0), EC 2.3.1.-
   H+ + NADH + Trans-Dodec-2-enoyl-[acyl-carrier protein] => Dodecanoyl-ACP (n-C12:0ACP) + NAD+  (cytosol)
   Genes: WP_000857467.1

20. 3-oxoacyl-[acyl-carrier-protein] synthase (n-C14:0), EC 2.3.1.86
   Dodecanoyl-ACP (n-C12:0ACP) + H+ + Malonyl-[acyl-carrier protein] => 3-Oxotetradecanoyl-[acyl-carrier protein] + Acyl carrier protein + CO2  (cytosol)
   Genes: WP_000118223.1 or WP_000175071.1 or WP_000230695.1

21. 3-oxoacyl-[acyl-carrier-protein] reductase (n-C14:0), EC 2.3.1.86
   3-Oxotetradecanoyl-[acyl-carrier protein] + H+ + NADPH <=> (R)-3-Hydroxytetradecanoyl-[acyl-carrier protein] + NADP+  (cytosol)
   Genes: WP_000170235.1 or WP_001176108.1

22. 3-hydroxyacyl-[acyl-carrier-protein] dehydratase (n-C14:0), EC 4.2.1.59
   (R)-3-Hydroxytetradecanoyl-[acyl-carrier protein] => H2O + Trans-Tetradec-2-enoyl-[acyl-carrier protein]  (cytosol)
   Genes: WP_000164166.1 or WP_000565430.1

23. Enoyl-[acyl-carrier-protein] reductase (NADH) (n-C14:0), EC 2.3.1.-
   H+ + NADH + Trans-Tetradec-2-enoyl-[acyl-carrier protein] => Myristoyl-ACP (n-C14:0ACP) + NAD+  (cytosol)
   Genes: WP_000857467.1

24. 3-oxoacyl-[acyl-carrier-protein] synthase (n-C16:0), EC 2.3.1.86
   H+ + Malonyl-[acyl-carrier protein] + Myristoyl-ACP (n-C14:0ACP) => 3-Oxohexadecanoyl-[acyl-carrier protein] + Acyl carrier protein + CO2  (cytosol)
   Genes: WP_000118223.1 or WP_000175071.1 or WP_000230695.1

25. 3-oxoacyl-[acyl-carrier-protein] reductase (n-C16:0), EC 2.3.1.86
   3-Oxohexadecanoyl-[acyl-carrier protein] + H+ + NADPH <=> R-3-hydroxypalmitoyl-[acyl-carrier protein] + NADP+  (cytosol)
   Genes: WP_000170235.1 or WP_001176108.1

26. 3-hydroxyacyl-[acyl-carrier-protein] dehydratase (n-C16:0), EC 4.2.1.59
   R-3-hydroxypalmitoyl-[acyl-carrier protein] => H2O + Trans-Hexadec-2-enoyl-[acyl-carrier protein]  (cytosol)
   Genes: WP_000164166.1 or WP_000565430.1

27. Enoyl-[acyl-carrier-protein] reductase (NADH) (n-C16:0), EC 1.3.1.9
   H+ + NADH + Trans-Hexadec-2-enoyl-[acyl-carrier protein] => NAD+ + Palmitoyl-ACP (n-C16:0ACP)  (cytosol)
   Genes: WP_000857467.1

28. 3-oxoacyl-[acyl-carrier-protein] synthase (n-C18:0), EC 2.3.1.41
   H+ + Malonyl-[acyl-carrier protein] + Palmitoyl-ACP (n-C16:0ACP) => 3-Oxooctadecanoyl-[acyl-carrier protein] + Acyl carrier protein + CO2  (cytosol)
   Genes: WP_000118223.1 or WP_000175071.1 or WP_000230695.1

29. 3-oxoacyl-[acyl-carrier-protein] reductase (n-C18:0), EC 1.1.1.100
   3-Oxooctadecanoyl-[acyl-carrier protein] + H+ + NADPH <=> (R)-3-Hydroxyoctadecanoyl-[acyl-carrier protein] + NADP+  (cytosol)
   Genes: WP_000170235.1 or WP_001176108.1

30. 3-hydroxyacyl-[acyl-carrier-protein] dehydratase (n-C18:0), EC 4.2.1.61
   (R)-3-Hydroxyoctadecanoyl-[acyl-carrier protein] => H2O + Trans-octadec-2-enoyl-[acyl-carrier protein]  (cytosol)
   Genes: WP_000164166.1 or WP_000565430.1

31. Enoyl-[acyl-carrier-protein] reductase (NADH) (n-C18:0), EC 1.3.1.9
   H+ + NADH + Trans-octadec-2-enoyl-[acyl-carrier protein] => NAD+ + Octadecanoyl-ACP (n-C18:0ACP)  (cytosol)
   Genes: WP_000857467.1

32. Acyl-[acyl-carrier-protein] synthetase  (n-C14:1), EC 6.2.1.20
   Acyl carrier protein + ATP + Tetradecenoate (n-C14:1) => AMP + Diphosphate + Cis-tetradec-7-enoyl-[acyl-carrier protein] (n-C14:1)  (cytosol)

33. 3-oxoacyl-[acyl-carrier-protein] synthase (n-C16:1), EC 2.3.1.41
   H+ + Malonyl-[acyl-carrier protein] + Cis-tetradec-7-enoyl-[acyl-carrier protein] (n-C14:1) => 3-oxo-cis-palm-9-eoyl-[acyl-carrier protein] + Acyl carrier protein + CO2  (cytosol)
   Genes: WP_000118223.1 or WP_000175071.1 or WP_000230695.1

34. 3-oxoacyl-[acyl-carrier-protein] reductase (n-C16:1), EC 1.1.1.100
   3-oxo-cis-palm-9-eoyl-[acyl-carrier protein] + H+ + NADPH => (R)-3-hydroxy-cis-palm-9-eoyl-[acyl-carrier protein] + NADP+  (cytosol)
   Genes: WP_000170235.1 or WP_001176108.1

35. 3-hydroxyacyl-[acyl-carrier-protein] dehydratase (n-C16:1), EC 4.2.1.61
   (R)-3-hydroxy-cis-palm-9-eoyl-[acyl-carrier protein] => H2O + Trans-3-cis-9-palmitoleoyl-[acyl-carrier protein]  (cytosol)
   Genes: WP_000164166.1 or WP_000565430.1

36. Enoyl-[acyl-carrier-protein] reductase (NADH) (n-C16:1), EC 1.3.1.9
   H+ + NADH + Trans-3-cis-9-palmitoleoyl-[acyl-carrier protein] => Cis-hexadec-9-enoyl-[acyl-carrier protein] (n-C16:1) + NAD+  (cytosol)
   Genes: WP_000857467.1

37. 3-oxoacyl-[acyl-carrier-protein] synthase (n-C18:1), EC 2.3.1.179
   H+ + Cis-hexadec-9-enoyl-[acyl-carrier protein] (n-C16:1) + Malonyl-[acyl-carrier protein] => 3-oxo-cis-vacc-11-enoyl-[acyl-carrier protein] + Acyl carrier protein + CO2  (cytosol)
   Genes: WP_000118223.1 or WP_000175071.1 or WP_000230695.1

38. 3-oxoacyl-[acyl-carrier-protein] reductase (n-C18:1), EC 1.1.1.100
   3-oxo-cis-vacc-11-enoyl-[acyl-carrier protein] + H+ + NADPH => (R)-3-hydroxy-cis-vacc-11-enoyl-[acyl-carrier protein] + NADP+  (cytosol)
   Genes: WP_000170235.1 or WP_001176108.1

39. 3-hydroxyacyl-[acyl-carrier-protein] dehydratase (n-C18:1), EC 4.2.1.61
   (R)-3-hydroxy-cis-vacc-11-enoyl-[acyl-carrier protein] => H2O + Trans-3-cis-11-vacceoyl-[acyl-carrier protein]  (cytosol)
   Genes: WP_000164166.1 or WP_000565430.1

40. Enoyl-[acyl-carrier-protein] reductase (NADH) (n-C18:1), EC 1.3.1.9
   H+ + NADH + Trans-3-cis-11-vacceoyl-[acyl-carrier protein] => NAD+ + Cis-octadec-11-enoyl-[acyl-carrier protein] (n-C18:1)  (cytosol)
   Genes: WP_000857467.1

41. Acyl-[acyl-carrier-protein] synthetase  (n-C16:1)
   Acyl carrier protein + ATP + Hexadecenoate (n-C16:1) => AMP + Cis-hexadec-9-enoyl-[acyl-carrier protein] (n-C16:1) + Diphosphate  (cytosol)

42. Acyl-[acyl-carrier-protein] synthetase  (n-C12:0), EC 6.2.1.
   Acyl carrier protein + ATP + Dodecanoate (n-C12:0) => AMP + Dodecanoyl-ACP (n-C12:0ACP) + Diphosphate  (cytosol)

43. Trans-2-decenoyl-ACP isomerase
   Trans-Dec-2-enoyl-[acyl-carrier protein] <=> Cis-dec-3-enoyl-[acyl-carrier protein] (n-C10:1)  (cytosol)
   Genes: WP_000164166.1

44. 3-oxoacyl-[acyl-carrier-protein] synthase (n-C12:1), EC 2.3.1.41
   Cis-dec-3-enoyl-[acyl-carrier protein] (n-C10:1) + H+ + Malonyl-[acyl-carrier protein] => 3-oxo-cis-dodec-5-enoyl-[acyl-carrier protein] + Acyl carrier protein + CO2  (cytosol)
   Genes: WP_000118223.1 or WP_000175071.1 or WP_000230695.1

45. 3-oxoacyl-[acyl-carrier-protein] reductase (n-C12:1), EC 1.1.1.100
   3-oxo-cis-dodec-5-enoyl-[acyl-carrier protein] + H+ + NADPH => (R)-3-hydroxy-cis-dodec-5-enoyl-[acyl-carrier protein] + NADP+  (cytosol)
   Genes: WP_000170235.1 or WP_001176108.1

46. 3-hydroxyacyl-[acyl-carrier-protein] dehydratase (n-C12:1), EC 4.2.1.61
   (R)-3-hydroxy-cis-dodec-5-enoyl-[acyl-carrier protein] => H2O + Trans-3-cis-5-dodecenoyl-[acyl-carrier protein]  (cytosol)
   Genes: WP_000164166.1 or WP_000565430.1

47. Enoyl-[acyl-carrier-protein] reductase (NADH) (n-C12:1), EC 1.3.1.9
   H+ + NADH + Trans-3-cis-5-dodecenoyl-[acyl-carrier protein] => Cis-dodec-5-enoyl-[acyl-carrier protein] (n-C12:1) + NAD+  (cytosol)
   Genes: WP_000857467.1

48. 3-oxoacyl-[acyl-carrier-protein] synthase (n-C14:1), EC 2.3.1.41
   Cis-dodec-5-enoyl-[acyl-carrier protein] (n-C12:1) + H+ + Malonyl-[acyl-carrier protein] => 3-oxo-cis-myristol-7-eoyl-[acyl-carrier protein] + Acyl carrier protein + CO2  (cytosol)
   Genes: WP_000118223.1 or WP_000175071.1 or WP_000230695.1

49. 3-oxoacyl-[acyl-carrier-protein] reductase (n-C14:1), EC 1.1.1.100
   3-oxo-cis-myristol-7-eoyl-[acyl-carrier protein] + H+ + NADPH => (R)-3-hydroxy-cis-myristol-7-eoyl-[acyl-carrier protein] + NADP+  (cytosol)
   Genes: WP_000170235.1 or WP_001176108.1

50. 3-hydroxyacyl-[acyl-carrier-protein] dehydratase (n-C14:1), EC 4.2.1.61
   (R)-3-hydroxy-cis-myristol-7-eoyl-[acyl-carrier protein] => H2O + Trans-3-cis-7-myristoleoyl-[acyl-carrier protein]  (cytosol)
   Genes: WP_000164166.1 or WP_000565430.1

51. Enoyl-[acyl-carrier-protein] reductase (NADH) (n-C14:1), EC 1.3.1.9
   H+ + NADH + Trans-3-cis-7-myristoleoyl-[acyl-carrier protein] => NAD+ + Cis-tetradec-7-enoyl-[acyl-carrier protein] (n-C14:1)  (cytosol)
   Genes: WP_000857467.1

52. Fatty-acyl-ACP hydrolase, EC 3.1.2.21
   H2O + Octanoyl-ACP (n-C8:0ACP) => Acyl carrier protein + H+ + Octanoate (n-C8:0)  (cytosol)

53. D-alanine-D-alanine ligase (reversible), EC 6.3.2.4
   2 D-Alanine + ATP <=> ADP + D-Alanyl-D-alanine + H+ + Phosphate  (cytosol)
   Genes: WP_000032511.1

54. UDP-N-acetylmuramoyl-L-alanyl-D-glutamyl-meso-2,6-diaminopimeloyl-D-alanyl-D-alanine synthetase, EC 6.3.2.10
   D-Alanyl-D-alanine + ATP + UDP-N-acetylmuramoyl-L-alanyl-D-gamma-glutamyl-meso-2,6-diaminopimelate => ADP + H+ + Phosphate + UDP-N-acetylmuramoyl-L-alanyl-D-glutamyl-meso-2,6-diaminopimeloyl-D-alanyl-D-alanine  (cytosol)
   Genes: WP_000777517.1

55. Phospho-N-acetylmuramoyl-pentapeptide-transferase (meso-2,6-diaminopimelate), EC 2.7.8.13
   Undecaprenyl phosphate + UDP-N-acetylmuramoyl-L-alanyl-D-glutamyl-meso-2,6-diaminopimeloyl-D-alanyl-D-alanine => Undecaprenyl-diphospho-N-acetylmuramoyl-L-alanyl-D-glutamyl-meso-2,6-diaminopimeloyl-D-alanyl-D-alanine + UMP  (cytosol)
   Genes: WP_000480020.1

56. UDP-N-acetylglucosamine-N-acetylmuramyl-(pentapeptide)pyrophosphoryl-undecaprenol N-acetylglucosamine transferase, EC 2.4.1.227
   UDP-N-acetyl-D-glucosamine + Undecaprenyl-diphospho-N-acetylmuramoyl-L-alanyl-D-glutamyl-meso-2,6-diaminopimeloyl-D-alanyl-D-alanine => H+ + Undecaprenyl-diphospho-N-acetylmuramoyl-(N-acetylglucosamine)-L-ala-D-glu-meso-2,6-diaminopimeloyl-D-ala-D-ala + UDP  (cytosol)
   Genes: WP_000516700.1

57. PBP substrate translocator
   Undecaprenyl-diphospho-N-acetylmuramoyl-(N-acetylglucosamine)-L-ala-D-glu-meso-2,6-diaminopimeloyl-D-ala-D-ala [cytosol] <=> Undecaprenyl-diphospho-N-acetylmuramoyl-(N-acetylglucosamine)-L-ala-D-glu-meso-2,6-diaminopimeloyl-D-ala-D-ala [extracellular space]

58. Murein polymerizing transglycosylase 2 (three linked units)
   Two linked disacharide pentapeptide murein units (uncrosslinked, middle of chain) + Undecaprenyl-diphospho-N-acetylmuramoyl-(N-acetylglucosamine)-L-ala-D-glu-meso-2,6-diaminopimeloyl-D-ala-D-ala => H+ + Three linked disacharide pentapeptide murein units (uncrosslinked, middle of chain) + Undecaprenyl diphosphate  (extracellular space)
   Genes: WP_000628369.1

59. Murein crosslinking transpeptidase 1A:(A2pm->D-ala) (periplasm)
   Three linked disacharide pentapeptide murein units (uncrosslinked, middle of chain) => 2 D-Alanine + Three disacharide linked murein units (pentapeptide crosslinked tetrapeptide (A2pm->D-ala) tetrapeptide corsslinked tetrapeptide (A2pm->D-ala)) (middle of chain)  (extracellular space)
   Genes: WP_000628369.1

60. Murein D,D-carboxypeptidase (murein5px4px4p) (periplasm), EC 3.4.16.4
   H2O + Three disacharide linked murein units (pentapeptide crosslinked tetrapeptide (A2pm->D-ala) tetrapeptide corsslinked tetrapeptide (A2pm->D-ala)) (middle of chain) => D-Alanine + Three disacharide linked murein units (tetrapeptide crosslinked tetrapeptide (A2pm->D-ala) & tetrapeptide corsslinked tetrapeptide (A2pm->D-ala)) (middle of chain)  (extracellular space)
   Genes: WP_000720942.1

61. Undecaprenyl-diphosphatase (periplasm)
   H2O + Undecaprenyl diphosphate => H+ + Phosphate + Undecaprenyl phosphate  (extracellular space)
   Genes: WP_000905327.1

62. Murein polymerizing transglycosylase
   2 Undecaprenyl-diphospho-N-acetylmuramoyl-(N-acetylglucosamine)-L-ala-D-glu-meso-2,6-diaminopimeloyl-D-ala-D-ala => 2 H+ + Two linked disacharide pentapeptide murein units (uncrosslinked, middle of chain) + 2 Undecaprenyl diphosphate  (extracellular space)
   Genes: WP_000628369.1

63. Murein crosslinking transpeptidase 1A:(A2pm->D-ala) (periplasm)
   Two linked disacharide pentapeptide murein units (uncrosslinked, middle of chain) => D-Alanine + Two disacharide linked murein units, pentapeptide crosslinked tetrapeptide (A2pm->D-ala) (middle of chain)  (extracellular space)
   Genes: WP_000628369.1

64. Murein D,D-carboxypeptidase (murein5px4p) (periplasm), EC 3.4.16.4
   H2O + Two disacharide linked murein units, pentapeptide crosslinked tetrapeptide (A2pm->D-ala) (middle of chain) => D-Alanine + Two disacharide linked murein units, tetrapeptide corsslinked tetrapeptide (A2pm->D-ala) (middle of chain)  (extracellular space)
   Genes: WP_000720942.1

65. Murein crosslinking transpeptidase 1B:(A2pm->A2pm) (periplasm)
   Two linked disacharide pentapeptide murein units (uncrosslinked, middle of chain) => D-Alanyl-D-alanine + Two disacharide linked murein units, pentapeptide corsslinked tripeptide (A2pm->A2pm) (middle of chain)  (extracellular space)
   Genes: WP_000628369.1

66. Murein D,D-carboxypeptidase (murein5p5p) (periplasm), EC 3.4.16.4
   H2O + Two linked disacharide pentapeptide murein units (uncrosslinked, middle of chain) => D-Alanine + Two linked disacharide pentapeptide and tetrapeptide murein units (uncrosslinked, middle of chain)  (extracellular space)
   Genes: WP_000720942.1

67. Murein D,D-carboxypeptidase (murein5p4p) (periplasm), EC 3.4.16.4
   H2O + Two linked disacharide pentapeptide and tetrapeptide murein units (uncrosslinked, middle of chain) => D-Alanine + Two linked disacharide tetrapeptide murein units (uncrosslinked, middle of chain)  (extracellular space)
   Genes: WP_000720942.1

68. Fatty-acid-CoA thioesterase (octadecenoate)
   H2O + Octadecenoyl-CoA (n-C18:1CoA) => CoA + H+ + Octadecenoate (n-C18:1)  (cytosol)

69. Fatty-acid-CoA ligase (tetradecenoate transport via vectoral Co-A coupling)
   ATP [cytosol] + CoA [cytosol] + H+ [periplasm] + Tetradecenoate (n-C14:1) [periplasm] => AMP [cytosol] + H+ [cytosol] + Diphosphate [cytosol] + Tetradecenoyl-CoA (n-C14:1CoA) [cytosol]

70. Fatty-acid-CoA thioesterase (tetradecenoate)
   H2O + Tetradecenoyl-CoA (n-C14:1CoA) => CoA + H+ + Tetradecenoate (n-C14:1)  (cytosol)

71. Fatty-acid-CoA ligase (hexadecenoate transport via vectoral Co-A coupling)
   ATP [cytosol] + CoA [cytosol] + H+ [periplasm] + Hexadecenoate (n-C16:1) [periplasm] => AMP [cytosol] + H+ [cytosol] + Hexadecenoyl-CoA (n-C16:1CoA) [cytosol] + Diphosphate [cytosol]

72. Glucosamine-1-phosphate N-acetyltransferase, EC 2.3.1.157
   Acetyl-CoA + D-Glucosamine 1-phosphate => N-Acetyl-D-glucosamine 1-phosphate + CoA + H+  (cytosol)
   Genes: WP_000073774.1

73. UDP-N-acetylglucosamine diphosphorylase, EC 2.7.7.23
   N-Acetyl-D-glucosamine 1-phosphate + H+ + UTP => Diphosphate + UDP-N-acetyl-D-glucosamine  (cytosol)
   Genes: WP_000073774.1

74. UDP-N-acetylglucosamine 2-epimerase, EC 5.1.3.14
   UDP-N-acetyl-D-glucosamine <=> UDP-N-acetyl-D-mannosamine  (cytosol)
   Genes: WP_000717639.1

75. UDP-N-acetylglucosamine 1-carboxyvinyltransferase, EC 2.5.1.7
   Phosphoenolpyruvate + UDP-N-acetyl-D-glucosamine => Phosphate + UDP-N-acetyl-3-O-(1-carboxyvinyl)-D-glucosamine  (cytosol)
   Genes: WP_000357877.1 or WP_001226242.1

76. UDP-N-acetylenolpyruvoylglucosamine reductase, EC 1.3.1.98
   H+ + NADPH + UDP-N-acetyl-3-O-(1-carboxyvinyl)-D-glucosamine => NADP+ + UDP-N-acetylmuramate  (cytosol)
   Genes: WP_000598027.1

77. UDP-N-acetylmuramoyl-L-alanine synthetase, EC 6.3.2.8
   L-Alanine + ATP + UDP-N-acetylmuramate => ADP + H+ + Phosphate + UDP-N-acetylmuramoyl-L-alanine  (cytosol)
   Genes: WP_000048107.1

78. UDP-N-acetylmuramoyl-L-alanyl-D-glutamate synthetase, EC 6.3.2.9
   ATP + D-Glutamate + UDP-N-acetylmuramoyl-L-alanine => ADP + H+ + Phosphate + UDP-N-acetylmuramoyl-L-alanyl-D-glutamate  (cytosol)
   Genes: WP_000849681.1

79. UDP-N-acetylmuramoyl-L-alanyl-D-glutamyl-meso-2,6-diaminopimelate synthetase, EC 6.3.2.13
   Meso-2,6-Diaminoheptanedioate + ATP + UDP-N-acetylmuramoyl-L-alanyl-D-glutamate => ADP + H+ + Phosphate + UDP-N-acetylmuramoyl-L-alanyl-D-gamma-glutamyl-meso-2,6-diaminopimelate  (cytosol)
   Genes: WP_000628272.1 or WP_000700880.1

80. UTP-glucose-1-phosphate uridylyltransferase (irreversible), EC 2.7.7.9
   D-Glucose 1-phosphate + H+ + UTP => Diphosphate + UDPglucose  (cytosol)
   Genes: WP_000868271.1

81. UDPglucose 6-dehydrogenase, EC 1.1.1.22
   H2O + 2 NAD+ + UDPglucose => 3 H+ + 2 NADH + UDP-D-glucuronate  (cytosol)

82. Glutamine-fructose-6-phosphate transaminase, EC 2.6.1.16
   D-Fructose 6-phosphate + L-Glutamine => D-Glucosamine 6-phosphate + L-Glutamate  (cytosol)
   Genes: WP_000334317.1

83. Phosphoglucosamine mutase, EC 5.4.2.10
   D-Glucosamine 1-phosphate <=> D-Glucosamine 6-phosphate  (cytosol)
   Genes: WP_000521427.1

84. Glutamate racemase, EC 5.1.1.3
   D-Glutamate <=> L-Glutamate  (cytosol)
   Genes: WP_000378351.1

85. Murein D,D-carboxypeptidase (murein5p3p) (periplasm), EC 3.4.16.4
   H2O + Two linked disacharide pentapeptide and tripeptide murein units (uncrosslinked, middle of chain) => D-Alanine + Two linked disacharide tetrapeptide and tripeptide murein units (uncrosslinked, middle of chain)  (extracellular space)
   Genes: WP_000720942.1

86. Myo-inositol 1-phosphatase, EC 3.1.3.25
   H2O + 1D-myo-Inositol 1-phosphate => Myo-Inositol + Phosphate  (cytosol)
   Genes: WP_000338948.1

87. DTDP-4-dehydrorhamnose reductase, EC 1.1.1.133
   DTDP-4-dehydro-6-deoxy-L-mannose + H+ + NADPH => DTDP-L-rhamnose + NADP+  (cytosol)
   Genes: WP_000600895.1

88. Undecaprenyl-diphosphatase
   H2O + Undecaprenyl diphosphate => H+ + Phosphate + Undecaprenyl phosphate  (cytosol)
   Genes: WP_000905327.1

Genes: WP_000164166.1, WP_000565430.1, WP_000170235.1, WP_001176108.1, WP_000118223.1, WP_000175071.1, WP_000230695.1, WP_000032511.1, WP_000857467.1, WP_000073774.1, WP_000868271.1, WP_000334317.1, WP_000378351.1, WP_000628369.1, WP_000720942.1, WP_000338948.1, WP_000480020.1, WP_000521427.1, WP_000600895.1, WP_000628272.1, WP_000700880.1, WP_000717639.1, WP_000357877.1, WP_001226242.1, WP_000516700.1, WP_000849681.1, WP_000048107.1, WP_000598027.1, WP_000905327.1, WP_000777517.1

Subsystem: Cell Envelope Biosynthesis